blankName (saracardoso/Metabolic_Models): Arginine and proline metabolism
Organism: Homo sapiens
65 reactions and 53 genes.

1. MAR03809, EC 2.1.3.3
   citrulline + H+ + Pi -> carbamoyl-phosphate + ornithine  (mitochondria)
   Genes: OTC
   Evidence: PMID 12788037, 893420
   Rhea 19516, 19513; KEGG R01398; MetaNetX MNXR102137 Closed in the default model.

2. MAR03807, EC 2.6.1.13
   AKG + ornithine <-> glutamate + L-glutamate 5-semialdehyde  (mitochondria)
   Genes: OAT
   Evidence: PMID 11465067, 3816496, 6819292
   KEGG R00667; MetaNetX MNXR102220

3. MAR03806, EC 1.5.1.12
   glutamate + 2 H+ + NADH <-> H2O + L-glutamate 5-semialdehyde + NAD+  (mitochondria)
   Genes: ALDH4A1
   Evidence: PMID 1286669, 2211729
   Rhea 30238, 30235; KEGG R00245; MetaNetX MNXR103352

4. MAR03895, EC 2.7.2.11
   ATP + glutamate -> ADP + glutamyl-5-phosphate  (mitochondria)
   Genes: ALDH18A1
   Evidence: PMID 10736367, 8761662
   KEGG R00239; MetaNetX MNXR100277 Closed in the default model.

5. MAR03897, EC 1.2.1.41
   glutamyl-5-phosphate + H+ + NADPH -> L-glutamate 5-semialdehyde + NADP+ + Pi  (mitochondria)
   Genes: ALDH18A1
   Evidence: PMID 10736367, 8761662
   KEGG R03313; MetaNetX MNXR99896 Closed in the default model.

6. MAR08416
   acetyl-CoA + glutamate -> CoA + H+ + N-acetyl-L-glutamate  (mitochondria)
   Genes: NAGS
   Rhea 24293, 24292; KEGG R00259; MetaNetX MNXR95259

7. MAR03816, EC 3.5.3.1
   arginine + H2O -> ornithine + urea  (cytosol)
   Genes: ARG2 or ARG1
   Evidence: PMID 12055339, 3583682, 743206, 9144563
   KEGG R00551; MetaNetX MNXR95945 Closed in the default model.

8. MAR04212, EC 4.1.1.17
   H+ + ornithine -> CO2 + putrescine  (cytosol)
   Genes: ODC1
   Evidence: PMID 10623504, 15670771, 6853503, 8608396
   Rhea 22965, 22964; KEGG R00670; MetaNetX MNXR102209

9. MAR04075, EC 2.5.1.16
   putrescine + S-adenosylmethioninamine -> 5-methylthioadenosine + H+ + spermidine  (cytosol)
   Genes: SRM
   Evidence: PMID 2730590, 3109311
   Rhea 12722, 12721; KEGG R01920; MetaNetX MNXR95860

10. MAR05384, EC 2.4.2.28
   5-methylthioadenosine + Pi -> adenine + methylthioribose-1p  (cytosol)
   Genes: MTAP
   Evidence: PMID 1903946, 415762, 5378381, 7732755
   Rhea 11853, 11852; KEGG R01402; MetaNetX MNXR101745

11. MAR04077, EC 2.5.1.16, 2.5.1.22
   S-adenosylmethioninamine + spermidine -> 5-methylthioadenosine + H+ + spermine  (cytosol)
   Genes: SMS or SRM
   Evidence: PMID 2730590, 3109311
   KEGG R02869; MetaNetX MNXR96042

12. MAR06938, EC 2.3.1.57
   CoA + H+ + N1-acetylspermidine <-> acetyl-CoA + spermidine  (cytosol)
   Genes: SAT1 or SAT2
   Evidence: PMID 10978316
   MetaNetX MNXR104491

13. MAR06940
   CoA + H+ + N8-acetylspermidine <-> acetyl-CoA + spermidine  (cytosol)
   MetaNetX MNXR104492

14. MAR08603, EC 2.3.1.57
   acetyl-CoA + putrescine -> CoA + H+ + N-acetylputrescine  (cytosol)
   Genes: SAT1 or SAT2
   Rhea 25182, 25181; KEGG R01154; MetaNetX MNXR103335

15. MAR08604, EC 1.4.3.4
   H2O + N-acetylputrescine + O2 -> H+ + H2O2 + N4-acetylaminobutanal + NH3  (cytosol)
   Genes: AOC1 or MAOB or AOC3 or AOC2 or MAOA
   KEGG R04025; MetaNetX MNXR95900

16. MAR08605, EC 1.2.1.3
   H2O + N4-acetylaminobutanal + NAD+ -> 4-acetamidobutanoate + 2 H+ + NADH  (cytosol)
   Genes: ALDH3A2 or ALDH2 or ALDH1B1 or ALDH9A1 or ALDH7A1
   KEGG R05050; MetaNetX MNXR101805

17. MAR06965, EC 2.5.1.46
   dehydrospermidine + H+ + NADH <-> NAD+ + spermidine  (cytosol)
   Genes: DHPS
   Evidence: PMID 9188485, 9188485, 9188485, 9188485
   Rhea 19908, 19905; KEGG R07477; MetaNetX MNXR103562

18. MAR08606, EC 1.4.3.22
   H2O + O2 + putrescine -> 4-aminobutanal + H+ + H2O2 + NH3  (cytosol)
   Genes: AOC1 or AOC2
   KEGG R01151; MetaNetX MNXR103334 Closed in the default model.

19. MAR08425, EC 3.5.1.14
   H2O + N-acetylornithine <-> acetate + ornithine  (cytosol)
   Genes: ABHD14A-ACY1 or ACY1
   KEGG R00669; MetaNetX MNXR95377

20. MAR03832, EC 3.5.3.6
   arginine + H2O -> citrulline + H+ + NH3  (cytosol)
   KEGG R00552 Closed in the default model.

21. MAR03956, EC 4.2.1.1
   CO2 + H2O -> H+ + HCO3-  (mitochondria)
   Genes: CA5B or CA5A
   Rhea 10750, 10748; KEGG R10092; MetaNetX MNXR100482

22. MAR04073, EC 4.1.1.50
   H+ + SAM -> CO2 + S-adenosylmethioninamine  (cytosol)
   Genes: AMD1
   Evidence: PMID 1764068
   Rhea 15982, 15981; KEGG R00178; MetaNetX MNXR95455

23. MAR04190, EC 1.14.13.39
   arginine + H+ + NADPH + O2 -> H2O + N-(omega)-hydroxyarginine + NADP+  (cytosol)
   Genes: NOS2 or NOS1 or NOS3
   Evidence: PMID 11125020, 7515853
   KEGG R00558; MetaNetX MNXR102006, MNXR106582 Closed in the default model.

24. MAR03993, EC 1.14.13.39
   2 N-(omega)-hydroxyarginine + NADPH + 2 O2 -> 2 citrulline + H+ + 2 H2O + NADP+ + 2 NO  (cytosol)
   Genes: NOS2 or NOS1 or NOS3
   KEGG R00111; MetaNetX MNXR102007, MNXR106395 Closed in the default model.

25. MAR04191, EC 4.1.1.19
   arginine + H+ -> agmatine + CO2  (mitochondria)
   Genes: AZIN2
   Evidence: PMID 10800966, 14738999
   KEGG R00566; MetaNetX MNXR95940 Closed in the default model.

26. MAR04424, EC 3.5.3.11
   agmatine + H2O -> putrescine + urea  (mitochondria)
   Genes: AGMAT
   Evidence: PMID 11804860, 14648699
   Rhea 13930, 13929; KEGG R01157; MetaNetX MNXR95554 Closed in the default model.

27. MAR04422, EC 4.1.1.17
   H+ + ornithine -> CO2 + putrescine  (extracellular)
   Genes: ODC1
   Evidence: PMID 10623504, 15670771, 6853503, 8608396
   Rhea 22965, 22964; KEGG R00670; MetaNetX MNXR102209

28. MAR04423, EC 1.4.3.10, 1.4.3.6
   H2O + O2 + putrescine -> 4-aminobutanal + H+ + H2O2 + NH3  (extracellular)
   Genes: AOC1 or AOC3 or AOC2
   Evidence: PMID 12072962, 15795708, 17006978, 6403048
   KEGG R01151; MetaNetX MNXR103334 Closed in the default model.

29. MAR04583, EC 2.1.1.2
   creatine + H+ + SAH <-> guanidinoacetate + SAM  (cytosol)
   Genes: GAMT
   Evidence: PMID 11165387, 12969151, 13192118, 15465786, 8547310
   KEGG R01883; MetaNetX MNXR107215, MNXR99917

30. MAR06932, EC 1.4.3.6, 1.4.3.21, 1.4.3.22
   H2O + O2 + spermine -> H+ + H2O2 + NH3 + spermine monoaldehyde  (extracellular)
   Genes: AOC1 or AOC3 or AOC2
   Evidence: PMID 7040832, 10047787
   MetaNetX MNXR103467 Closed in the default model.

31. MAR06935, EC 1.4.3.6, 1.4.3.21, 1.4.3.22
   H2O + O2 + spermine monoaldehyde -> H+ + H2O2 + NH3 + spermine dialdehyde  (extracellular)
   Genes: AOC1 or AOC3 or AOC2
   Evidence: PMID 10047787, 7040832
   MetaNetX MNXR103472 Closed in the default model.

32. MAR06942, EC 1.4.3.6, 1.4.3.21, 1.4.3.22
   H2O + O2 + spermidine -> H+ + H2O2 + NH3 + spermidine monoaldehyde 1  (extracellular)
   Genes: AOC1 or AOC3 or AOC2
   Evidence: PMID 10047787, 7040832
   MetaNetX MNXR103473 Closed in the default model.

33. MAR06948, EC 1.4.3.6, 1.4.3.21, 1.4.3.22
   H2O + O2 + spermidine monoaldehyde 1 -> H+ + H2O2 + NH3 + spermidine dialdehyde  (extracellular)
   Genes: AOC1 or AOC3 or AOC2
   Evidence: PMID 7040832, 10047787
   MetaNetX MNXR103885 Closed in the default model.

34. MAR06945, EC 1.4.3.6, 1.4.3.21, 1.4.3.22
   H2O + O2 + spermidine -> H+ + H2O2 + NH3 + spermidine monoaldehyde 2  (extracellular)
   Genes: AOC1 or AOC3 or AOC2
   Evidence: PMID 7040832, 10047787
   MetaNetX MNXR103468 Closed in the default model.

35. MAR06951, EC 1.4.3.6, 1.4.3.21, 1.4.3.22
   H2O + O2 + spermidine monoaldehyde 2 -> H+ + H2O2 + NH3 + spermidine dialdehyde  (extracellular)
   Genes: AOC1 or AOC3 or AOC2
   Evidence: PMID 10047787, 7040832
   MetaNetX MNXR103469 Closed in the default model.

36. MAR06966, EC 2.5.1.46
   1,3-diaminopropane + 1-pyrroline <-> dehydrospermidine  (cytosol)
   Genes: DHPS
   Evidence: PMID 9188485, 9188485, 9188485, 9188485
   MetaNetX MNXR103563

37. MAR08426, EC 3.5.3.1
   arginine + H2O -> ornithine + urea  (mitochondria)
   Genes: ARG2 or ARG1
   KEGG R00551; MetaNetX MNXR95945

38. MAR08427, EC 2.7.3.2
   ADP + creatine-phosphate + H+ -> ATP + creatine  (mitochondria)
   Genes: CKM or CKMT2 or CKB or CKMT1A or CKMT1B
   MetaNetX MNXR96757 Closed in the default model.

39. MAR08431
   creatine-phosphate -> creatinine + Pi  (cytosol)
   MetaNetX MNXR96917

40. MAR08432, EC 1.5.8.3
   FAD + sarcosine + THF -> 5,10-methylene-THF + FADH2 + glycine  (mitochondria)
   Genes: SARDH
   MetaNetX MNXR104274 Closed in the default model.

41. 2, 3-Diketo-5-Methylthio-1-Phosphopentane Degradation Reaction
   2,3-diketo-5-methylthiopentyl-1-phosphate + H2O + O2 -> 4-methylthio-2-oxobutanoic acid + formate + 2 H+ + Pi  (cytosol)
   Evidence: PMID 2543672
   MetaNetX MNXR97497 Closed in the default model.

42. MAR08607
   4-methylthio-2-oxobutanoic acid + glutamine + 2 H+ -> glutamate + methionine  (cytosol)
   MetaNetX MNXR105128

43. L-Arginine, NADPH:Oxygen Oxidoreductase (Nitric-Oxide-Forming), EC 1.14.13.39
   arginine + 2 NADPH + 2 O2 -> citrulline + 2 H2O + 2 NADP+ + NO  (cytosol)
   Genes: NOS2 or NOS1 or NOS3
   Evidence: PMID 11125020, 7515853

44. MAR03819, EC 1.5.1.12
   1-pyrroline-5-carboxylate + H+ + H2O -> L-glutamate 5-semialdehyde  (cytosol)
   Genes: ALDH4A1
   KEGG R03314; MetaNetX MNXR99897 Closed in the default model.

45. MAR03820, EC 1.5.1.12
   1-pyrroline-5-carboxylate + H+ + H2O -> L-glutamate 5-semialdehyde  (mitochondria)
   Genes: ALDH4A1
   Evidence: PMID 1286669, 2211729, 8621661
   KEGG R03314; MetaNetX MNXR99897 Closed in the default model.

46. MAR03833, EC 1.5.1.2
   1-pyrroline-5-carboxylate + 2 H+ + NADPH -> NADP+ + proline  (cytosol)
   Genes: PYCR3 or PYCR2 or PYCR1 or LEFTY1
   Evidence: PMID 12514185, 2722838, 3768405, 6250440
   KEGG R01251; MetaNetX MNXR102302 Closed in the default model.

47. MAR04776, EC 1.14.11.2
   AKG + O2 + proline -> CO2 + succinate + trans-4-hydroxy-L-proline  (cytosol)
   Genes: P4HA2 or P4HA1 or P4HA3
   KEGG R01252; MetaNetX MNXR103186

48. MAR04778, EC 1.5.1.2
   NAD+ + trans-4-hydroxy-L-proline -> 2 H+ + L-1-pyrroline-3-hydroxy-5-carboxylate + NADH  (cytosol)
   Genes: PYCR3 or PYCR2 or PYCR1 or LEFTY1
   Evidence: PMID 12514185, 3768405, 6250440, 675382
   KEGG R03291; MetaNetX MNXR100698 Closed in the default model.

49. MAR04780, EC 1.5.1.2
   NADP+ + trans-4-hydroxy-L-proline -> 2 H+ + L-1-pyrroline-3-hydroxy-5-carboxylate + NADPH  (cytosol)
   Genes: PYCR3 or PYCR2 or PYCR1 or LEFTY1
   Evidence: PMID 12514185, 3768405, 6250440, 675382
   KEGG R03293; MetaNetX MNXR100699 Closed in the default model.

50. MAR08610, EC 1.5.99.8
   FAD + proline -> 1-pyrroline-5-carboxylate + FADH2 + H+  (cytosol)
   Genes: PRODH2
   KEGG R10507; MetaNetX MNXR103187 Closed in the default model.

51. MAR03835, EC 1.5.1.2
   1-pyrroline-5-carboxylate + 2 H+ + NADH -> NAD+ + proline  (cytosol)
   Genes: PYCR3 or PYCR2 or PYCR1 or LEFTY1
   Evidence: PMID 12376638, 12514185, 16730026, 3768405, 6250440, 9003320
   KEGG R01248; MetaNetX MNXR102303 Closed in the default model.

52. MAR03837, EC 1.5.1.2
   1-pyrroline-5-carboxylate + 2 H+ + NADH -> NAD+ + proline  (mitochondria)
   Genes: PYCR3 or PYCR2 or PYCR1 or LEFTY1
   KEGG R01248; MetaNetX MNXR102303 Closed in the default model.

53. MAR04777, EC 1.14.11.2
   AKG + O2 + proline -> CO2 + succinate + trans-4-hydroxy-L-proline  (mitochondria)
   Genes: P4HA2 or P4HA1 or P4HA3
   KEGG R01252; MetaNetX MNXR103186 Closed in the default model.

54. MAR04779, EC 1.5.1.2
   NAD+ + trans-4-hydroxy-L-proline -> 2 H+ + L-1-pyrroline-3-hydroxy-5-carboxylate + NADH  (mitochondria)
   Genes: PYCR3 or PYCR2 or PYCR1 or LEFTY1
   Evidence: PMID 12514185, 3768405, 6250440, 675382
   KEGG R03291; MetaNetX MNXR100698 Closed in the default model.

55. MAR04784, EC 1.5.1.12
   2 H2O + L-1-pyrroline-3-hydroxy-5-carboxylate + NAD+ -> H+ + L-erythro-4-hydroxyglutamate + NADH  (mitochondria)
   Genes: ALDH4A1
   Evidence: PMID 1286669, 15535970, 2211729
   KEGG R04444; MetaNetX MNXR102616 Closed in the default model.

56. MAR04786, EC 2.6.1.1, 2.6.1.23
   AKG + L-erythro-4-hydroxyglutamate -> 4-hydroxy-2-oxoglutarate + glutamate  (mitochondria)
   Genes: GOT1 or GOT2
   KEGG R05052; MetaNetX MNXR109292 Closed in the default model.

57. MAR04787, EC 4.1.3.16
   4-hydroxy-2-oxoglutarate -> glyoxalate + pyruvate  (mitochondria)
   Genes: HOGA1
   KEGG R00470; MetaNetX MNXR97219 Closed in the default model.

58. MAR08097, EC 1.5.1.12
   2 H+ + L-erythro-4-hydroxyglutamate + NADH -> H2O + L-4-hydroxyglutamate semialdehyde + NAD+  (mitochondria)
   Genes: ALDH4A1
   KEGG R05051; MetaNetX MNXR95015 Closed in the default model.

59. MAR08098, EC 2.6.1.21
   L-erythro-4-hydroxyglutamate + OAA -> 4-hydroxy-2-oxoglutarate + aspartate  (mitochondria)
   Genes: GOT2
   KEGG R05053; MetaNetX MNXR109293, MNXR97910 Closed in the default model.

60. MAR04785, EC 1.5.1.12
   2 H2O + L-1-pyrroline-3-hydroxy-5-carboxylate + NADP+ -> H+ + L-erythro-4-hydroxyglutamate + NADPH  (mitochondria)
   Genes: ALDH4A1
   Evidence: PMID 1286669, 2211729
   KEGG R04445; MetaNetX MNXR105368 Closed in the default model.

61. MAR08096, EC 1.5.1.12
   H+ + H2O + L-1-pyrroline-3-hydroxy-5-carboxylate -> L-4-hydroxyglutamate semialdehyde  (mitochondria)
   Genes: ALDH4A1
   KEGG R04443; MetaNetX MNXR102617 Closed in the default model.

62. MAR04781, EC 1.5.1.2
   NADP+ + trans-4-hydroxy-L-proline -> 2 H+ + L-1-pyrroline-3-hydroxy-5-carboxylate + NADPH  (mitochondria)
   Genes: PYCR3 or PYCR2 or PYCR1 or LEFTY1
   Evidence: PMID 12514185, 3768405, 6250440, 675382
   KEGG R03293; MetaNetX MNXR100699 Closed in the default model.

63. MAR08611, EC 1.5.99.8
   FAD + proline -> 1-pyrroline-5-carboxylate + FADH2 + H+  (mitochondria)
   Genes: PRODH or PRODH2
   KEGG R10507; MetaNetX MNXR103187 Closed in the default model.

64. MAR03838, EC 1.5.99.8
   1-pyrroline-5-carboxylate + H+ + ubiquinol -> proline + ubiquinone  (mitochondria)
   Genes: PRODH or PRODH2
   Evidence: PMID 18506409 Closed in the default model.

65. MAR08609, EC 1.5.1.2
   1-pyrroline-5-carboxylate + 2 H+ + NADPH -> NADP+ + proline  (mitochondria)
   Genes: PYCR3 or PYCR2 or PYCR1 or LEFTY1
   KEGG R01251; MetaNetX MNXR102302 Closed in the default model.